Purine metabolism in Armatimonadetes bacterium UBA5352
Subsystem of 1953132.0 (lanl/friendlyNets), a genome-scale metabolic model of Armatimonadetes bacterium UBA5352. It holds 46 reactions and 27 genes.
The model file names no subsystems; reactions are grouped by the subsystem or pathway that their identifiers have in BiGG, VMH, KEGG or MetaCyc, so a group may be only a fragment of its pathway.

1. N6-(1,2-dicarboxyethyl)AMP AMP-lyase (fumarate-forming), EC 4.3.2.2
   Adenylosuccinate <-> AMP + Fumarate  (cytosol)
   Genes: MCX8052533.1 or MCX8052533.1

2. 1-(5'-Phosphoribosyl)-5-amino-4-(N-succinocarboxamide)-imidazole AMP-lyase, EC 4.3.2.2
   SAICAR <-> H+ + Fumarate + AICAR  (cytosol)
   Genes: MCX8052533.1

3. 10-Formyltetrahydrofolate:5'-phosphoribosyl-5-amino-4-imidazolecarboxamide formyltransferase, EC 2.1.2.3
   10-Formyltetrahydrofolate + AICAR <-> Tetrahydrofolate + FAICAR  (cytosol)
   Genes: MCX8054011.1

4. IMP 1,2-hydrolase (decyclizing), EC 2.1.2.3, 3.5.4.10
   H2O + IMP <-> FAICAR  (cytosol)
   Genes: MCX8053421.1 or MCX8054011.1

5. XTP pyrophosphohydrolase, EC 3.6.1.-, 3.6.1.19, 3.6.1.66
   XTP + H2O -> XMP + PPi + 2 H+  (cytosol)
   Genes: MCX8052719.1

6. Xanthosine-5'-phosphate:L-glutamine amido-ligase (AMP-forming), EC 6.3.5.2
   H2O + ATP + L-Glutamine + XMP -> PPi + AMP + L-Glutamate + 3 H+ + GMP  (cytosol)
   Genes: MCX8053350.1 or MCX8053245.1 or MCX8053350.1 or MCX8053245.1

7. Guanosine 5'-monophosphate phosphohydrolase, EC 3.1.3.5
   GMP + H2O -> Guanosine + Phosphate  (cytosol)
   Genes: MCX8052737.1 or MCX8052914.1 or MCX8052334.1

8. Guanosine ribohydrolase, EC 3.2.2.1, 3.2.2.8
   H2O + Guanosine <-> D-Ribose + Guanine  (cytosol)
   Genes: MCX8053925.1

9. Xanthosine ribohydrolase, EC 3.2.2.1, 3.2.2.8
   Xanthosine + H2O <-> D-Ribose + XAN  (cytosol)
   Genes: MCX8053925.1

10. Inosine ribohydrolase, EC 3.2.2.1, 3.2.2.2, 3.2.2.8
   H2O + Inosine <-> D-Ribose + HYXN  (cytosol)
   Genes: MCX8053925.1

11. IMP:diphosphate phospho-D-ribosyltransferase, EC 2.4.2.8
   PRPP + HYXN -> IMP + PPi + H+  (cytosol)
   Genes: MCX8053244.1

12. Inosine 5'-monophosphate phosphohydrolase, EC 3.1.3.5, 3.1.3.99
   H2O + IMP -> Inosine + Phosphate  (cytosol)
   Genes: MCX8052737.1 or MCX8052914.1 or MCX8052334.1

13. IMP:NAD+ oxidoreductase, EC 1.1.1.205
   H2O + NAD + IMP <-> NADH + H+ + XMP  (cytosol)
   Genes: MCX8053553.1

14. Xanthosine 5'-phosphate phosphohydrolase, EC 3.1.3.5
   H2O + XMP -> Phosphate + Xanthosine  (cytosol)
   Genes: MCX8052914.1 or MCX8052334.1 or MCX8052737.1

15. GMP:diphosphate 5-phospho-alpha-D-ribosyltransferase, EC 2.4.2.22, 2.4.2.7, 2.4.2.8
   Guanine + PRPP -> PPi + H+ + GMP  (cytosol)
   Genes: MCX8053244.1

16. ATP:GMP phosphotransferase, EC 2.7.4.8
   ATP + H+ + GMP -> ADP + GDP  (cytosol)

17. guanosine-3',5'-bis(diphosphate) 3'-diphosphohydrolase, EC 3.1.7.2
   Guanosine 3',5'-bis(diphosphate) + H2O -> PPi + GDP  (cytosol)
   Genes: MCX8052233.1

18. ATP:AMP phosphotransferase, EC 2.7.4.3
   ATP + AMP + H+ <-> 2 ADP  (cytosol)
   Genes: MCX8052648.1

19. 5-phosphoribosylamine:diphosphate phospho-alpha-D-ribosyltransferase (glutamate-amidating), EC 2.4.2.14
   H2O + L-Glutamine + PRPP -> 5-Phosphoribosylamine + PPi + L-Glutamate + H+  (cytosol)
   Genes: MCX8052967.1

20. 5-Phospho-D-ribosylamine:glycine ligase (ADP-forming), EC 6.3.4.13
   ATP + Glycine + 5-Phosphoribosylamine -> GAR + ADP + Phosphate + H+  (cytosol)
   Genes: MCX8052531.1

21. ATP:GDP phosphotransferase, EC 2.7.4.6
   ATP + GDP <-> ADP + GTP  (cytosol)
   Genes: MCX8053406.1

22. Adenosine 5'-monophosphate phosphohydrolase, EC 3.1.3.5
   H2O + AMP -> Adenosine + Phosphate  (cytosol)
   Genes: MCX8052914.1 or MCX8052334.1 or MCX8052737.1

23. 5-carboxyamino-1-(5-phospho-D-ribosyl)imidazole carboxymutase, EC 5.4.99.18
   5-phosphoribosyl-5-carboxyaminoimidazole <-> 5'-Phosphoribosyl-4-carboxy-5-aminoimidazole  (cytosol)
   Genes: MCX8052532.1

24. 1-(5-Phosphoribosyl)-5-amino-4-carboxyimidazole:L-aspartate ligase (ADP-forming), EC 6.3.2.6
   5'-Phosphoribosyl-4-carboxy-5-aminoimidazole + ATP + L-Aspartate -> SAICAR + ADP + Phosphate + H+  (cytosol)
   Genes: MCX8052263.1

25. ATP:IDP phosphotransferase, EC 2.7.4.6
   IDP + ATP <-> ADP + ITP  (cytosol)
   Genes: MCX8053406.1

26. Inosine 5'-triphosphate pyrophosphohydrolase, EC 3.6.1.-, 3.6.1.19, 3.6.1.8
   ITP + H2O -> PPi + 2 H+ + IMP  (cytosol)
   Genes: MCX8052719.1

27. ATP:sulfate adenylyltransferase, EC 2.7.7.4
   ATP + Sulfate -> PPi + APS  (cytosol)
   Genes: MCX8052965.1 or MCX8052966.1

28. GTP:pyruvate 2-O-phosphotransferase, EC 2.7.1.40
   Pyruvate + GTP -> GDP + Phosphoenolpyruvate + H+  (cytosol)
   Genes: MCX8052766.1

29. dGTP:pyruvate 2-O-phosphotransferase, EC 2.7.1.40
   dGTP + Pyruvate <-> dGDP + Phosphoenolpyruvate + H+  (cytosol)
   Genes: MCX8052766.1

30. dATP:pyruvate 2-O-phosphotransferase, EC 2.7.1.40
   dATP + Pyruvate <-> Phosphoenolpyruvate + H+ + dADP  (cytosol)
   Genes: MCX8052766.1

31. ATP:dAMP phosphotransferase, EC 2.7.4.11, 2.7.4.3
   dAMP + ATP + H+ <-> dADP + ADP  (cytosol)
   Genes: MCX8052648.1

32. ATP:dADP phosphotransferase, EC 2.7.4.6
   ATP + dADP <-> ADP + dATP  (cytosol)
   Genes: MCX8053406.1

33. ATP:dGDP phosphotransferase, EC 2.7.4.6
   ATP + dGDP <-> ADP + dGTP  (cytosol)
   Genes: MCX8053406.1

34. 2'-Deoxyguanosine 5'-triphosphate diphosphohydrolase, EC 3.6.1.-, 3.6.1.19
   H2O + dGTP -> PPi + 2 H+ + dGMP  (cytosol)
   Genes: MCX8053220.1

35. 2'-Deoxyguanosine 5'-monophosphate phosphohydrolase, EC 3.1.3.5
   dGMP + H2O -> Deoxyguanosine + Phosphate  (cytosol)
   Genes: MCX8052914.1 or MCX8052334.1 or MCX8052737.1

36. dGTP triphosphohydrolase, EC 3.1.5.1
   Deoxyguanosine + Triphosphate -> H2O + dGTP  (cytosol)

37. ATP:GTP 3'-diphosphotransferase, EC 2.7.6.5
   ATP + GTP -> Guanosine 5'-triphosphate,3'-diphosphate + AMP + 2 H+  (cytosol)
   Genes: MCX8052233.1

38. 5'-Phosphoribosylformylglycinamide:L-glutamine amido-ligase (ADP-forming), EC 6.3.5.3
   N-Formyl-GAR + H2O + ATP + L-Glutamine -> ADP + Phosphate + L-Glutamate + H+ + 5'-Phosphoribosylformylglycinamidine  (cytosol)
   Genes: MCX8052968.1 and MCX8052969.1 and MCX8052970.1

39. 2-(Formamido)-N1-(5-phosphoribosyl)acetamidine cyclo-ligase (ADP-forming), EC 6.3.3.1
   5'-Phosphoribosylformylglycinamidine + ATP -> AIR + ADP + Phosphate + H+  (cytosol)
   Genes: MCX8053251.1

40. GTP diphosphohydrolase (diphosphate-forming), EC 3.6.1.19, 3.6.1.8
   H2O + GTP -> PPi + 2 H+ + GMP  (cytosol)
   Genes: MCX8053220.1

41. ATP diphosphohydrolase (diphosphate-forming), EC 3.6.1.8
   H2O + ATP -> PPi + AMP + 2 H+  (cytosol)
   Genes: MCX8053220.1

42. ATP:dIDP phosphotransferase, EC 2.7.4.6
   dIDP + ATP <-> ADP + dITP  (cytosol)
   Genes: MCX8053406.1

43. 2'-Deoxyinosine-5'-triphosphate pyrophosphohydrolase, EC 3.6.1.-, 3.6.1.19
   dITP + H2O -> dIMP + PPi + 2 H+  (cytosol)
   Genes: MCX8052719.1

44. rxn04457
   5-Hydroxy-2-oxo-4-ureido-2,5-dihydro-1H-imidazole-5-carboxylate -> (R)-Allantoin + CO2  (cytosol)

45. 2'-Deoxyadenosine 5'-monophosphate phosphohydrolase, EC 3.1.3.5
   H2O + dAMP -> Deoxyadenosine + Phosphate  (cytosol)
   Genes: MCX8052737.1 or MCX8052914.1 or MCX8052334.1

46. ATP:deoxyadenosine 5'-phosphotransferase, EC 2.7.1.76
   ATP + Deoxyadenosine -> ADP + H+ + dAMP  (cytosol)

Genes: MCX8053244.1, MCX8052533.1, MCX8052719.1, MCX8052233.1, MCX8052648.1, MCX8052737.1, MCX8052914.1, MCX8052334.1, MCX8052766.1, MCX8053350.1, MCX8053245.1, MCX8053925.1, MCX8052967.1, MCX8053406.1, MCX8052263.1, MCX8053421.1, MCX8054011.1, MCX8052532.1, MCX8052531.1, MCX8052965.1, MCX8052966.1, MCX8053251.1, MCX8053553.1, MCX8053220.1, MCX8052968.1, MCX8052969.1, MCX8052970.1